Cardiolipin Biosynthesis CL(a-13:0/i-20:0/i-20:0/i-18:0) (SMP0048096, PW049002)

Organism: Homo sapiens
Category: Disease

Description:
Cardiolipin (CL) is an important component of the inner mitochondrial membrane where it constitutes about 20% of the total lipid composition. It is essential for the optimal function of numerous enzymes that are involved in mitochondrial energy metabolism. (Wikipedia) Cardiolipin biosynthesis occurs mainly in the mitochondria, but there also exists an alternative synthesis route for CDP-diacylglycerol that takes place in the endoplasmic reticulum. This second route may supplement this pathway. All membrane-localized enzymes are coloured dark green in the image. First, dihydroxyacetone phosphate (or glycerone phosphate) from glycolysis is used by the cytosolic enzyme glycerol-3-phosphate dehydrogenase [NAD(+)] to synthesize sn-glycerol 3-phosphate. Second, the mitochondrial outer membrane enzyme glycerol-3-phosphate acyltransferase esterifies an acyl-group to the sn-1 position of sn-glycerol 3-phosphate to form 1-acyl-sn-glycerol 3-phosphate (lysophosphatidic acid or LPA). Third, the enzyme 1-acyl-sn-glycerol-3-phosphate acyltransferase converts LPA into phosphatidic acid (PA or 1,2-diacyl-sn-glycerol 3-phosphate) by esterifying an acyl-group to the sn-2 position of the glycerol backbone. PA is then transferred to the inner mitochondrial membrane to continue cardiolipin synthesis. Fourth, magnesium-dependent phosphatidate cytidylyltransferase catalyzes the conversion of PA into CDP-diacylglycerol. Fifth, CDP-diacylglycerol--glycerol-3-phosphate 3-phosphatidyltransferase synthesizes phosphatidylglycerophosphate (PGP). Sixth, phosphatidylglycerophosphatase and protein-tyrosine phosphatase dephosphorylates PGP to form phosphatidylglycerol (PG). Last, cardiolipin synthase catalyzes the synthesis of cardiolipin by transferring a phosphatidyl group from a second CDP-diacylglycerol to PG. It requires a divalent metal cation cofactor. Newly synthesized cardiolipins undergo remodeling, a process carried out by the enzyme tafazzin. A mutated tafazzin gene disrupts this post-synthetic remodeling and causes Barth syndrome (BTHS), an X-linked human disease (PMID: 16973164). BTHS patients seem to lack acyl specificity and consequently, many potential cardiolipin species can exist (PMID: 16226238).

Reactions and transport:
1. NADH + Dihydroxyacetone phosphate + Hydrogen Ion => NAD + Glycerol 3-phosphate; catalysed by Glycerol-3-phosphate dehydrogenase [NAD(+)], cytoplasmic (GPD1)
2. Anteisotridecanoyl-CoA + Glycerol 3-phosphate => Coenzyme A + LPA(a-13:0/0:0); catalysed by Glycerol-3-phosphate acyltransferase 1, mitochondrial (GPAM)
3. LPA(a-13:0/0:0) + Isoeicosanoyl-CoA => Coenzyme A + PA(a-13:0/i-20:0); catalysed by 1-acyl-sn-glycerol-3-phosphate acyltransferase epsilon (AGPAT5)
4. Cytidine triphosphate + PA(a-13:0/i-20:0) => CDP-DG(a-13:0/i-20:0) + Pyrophosphate; catalysed by Phosphatidate cytidylyltransferase 2 (CDS2); EC 2.7.7.41
5. CDP-DG(a-13:0/i-20:0) + Glycerol 3-phosphate => Cytidine monophosphate + PGP(a-13:0/i-20:0); catalysed by CDP-diacylglycerol--glycerol-3-phosphate 3-phosphatidyltransferase, mitochondrial (PGS1); EC 2.7.8.5
6. Water + PGP(a-13:0/i-20:0) => PG(a-13:0/i-20:0) + Phosphate; catalysed by Phosphatidylglycerophosphatase and protein-tyrosine phosphatase 1 (PTPMT1)
7. PG(a-13:0/i-20:0) + CDP-DG(i-20:0/i-18:0) => Cytidine monophosphate + CL(a-13:0/i-20:0/i-20:0/i-18:0); catalysed by Cardiolipin synthase (CRLS1)

Linked pathways:
Glycolysis via Dihydroxyacetone phosphate

Proteins:
Phosphatidate cytidylyltransferase 2 (CDS2, O95674); Cardiolipin synthase (CRLS1, Q9UJA2); CDP-diacylglycerol--glycerol-3-phosphate 3-phosphatidyltransferase, mitochondrial (PGS1, Q32NB8); Glycerol-3-phosphate acyltransferase 1, mitochondrial (GPAM, Q9HCL2); Glycerol-3-phosphate dehydrogenase [NAD(+)], cytoplasmic (GPD1, P21695); Phosphatidylglycerophosphatase and protein-tyrosine phosphatase 1 (PTPMT1, Q8WUK0); 1-acyl-sn-glycerol-3-phosphate acyltransferase epsilon (AGPAT5, Q9NUQ2)

Metabolites:
Anteisotridecanoyl-CoA; CDP-DG(a-13:0/i-20:0); CDP-DG(i-20:0/i-18:0); CL(a-13:0/i-20:0/i-20:0/i-18:0); Coenzyme A; Cytidine monophosphate; Cytidine triphosphate; Dihydroxyacetone phosphate; Glycerol 3-phosphate; Hydrogen Ion; Isoeicosanoyl-CoA; LPA(a-13:0/0:0); NAD; NADH; PA(a-13:0/i-20:0); PG(a-13:0/i-20:0); PGP(a-13:0/i-20:0); Phosphate; Pyrophosphate; Water

References:
PMID 16678169, PMID 21173190, PMID 22409430, PMID 18238778, PMID 16460752, PMID 24549054, PMID 7772607, PMID 14702039, PMID 17974005